One subsystem of DBVPG1373 (cdanielmachado/yeast_36_strains), a genome-scale metabolic model of Saccharomyces cerevisiae S288C: 10 reactions and 9 genes.
The model file names no subsystems; reactions are grouped by the subsystem or pathway that their identifiers have in BiGG, VMH, KEGG or MetaCyc, so a group may be only a fragment of its pathway.

1. NAD diphosphatase  peroxisomal, EC 3.6.1.22, 3.6.1.9
   H2O + NAD+ -> AMP + 2 H+ + NMN  (peroxisome/glyoxysome)
   Genes: NPY1 Closed in the default model.

2. NAD kinase  mitochondrial, EC 2.7.1.23
   ATP + NAD+ -> ADP + H+ + NADP+  (mitochondria)
   Genes: UTR1 or YEF1 or POS5

3. NAD nucleosidase  mitochondrial, EC 3.2.2.5, 3.2.2.6, 3.5.1.-
   H2O + NAD+ -> ADPribose + H+ + Nicotinamide  (mitochondria)

4. Nicotinamidase  reversible  mitochondrial, EC 3.5.1.19
   H2O + Nicotinamide <-> Nicotinate + Ammonium  (mitochondria)
   Genes: PNC1

5. NAPRTase  mitochondrial, EC 2.4.2.11
   H+ + Nicotinate + 5-Phospho-alpha-D-ribose 1-diphosphate -> Nicotinate D-ribonucleotide + Diphosphate  (mitochondria)
   Genes: NPT1

6. NADP phosphatase, EC 3.1.3.-, 3.1.3.1, 3.1.3.2
   H2O + NADP+ -> NAD+ + Phosphate  (mitochondria)

7. NAD synthase  nh3   nuclear, EC 6.3.1.5, 6.3.5.1
   ATP + Deamino-NAD+ + Ammonium -> AMP + H+ + NAD+ + Diphosphate  (nucleus)
   Genes: QNS1

8. Nicotinate nucleotide diphosphorylase  carboxylating   mitochondrial, EC 2.4.2.19
   2 H+ + 5-Phospho-alpha-D-ribose 1-diphosphate + Quinolinate -> CO2 + Nicotinate D-ribonucleotide + Diphosphate  (mitochondria)
   Genes: BNA6 Closed in the default model.

9. Purine nucleoside phosphorylase  Adenosine   mitochondrial, EC 2.4.2.1
   Adenosine + Phosphate <-> Adenine + Alpha-D-Ribose 1-phosphate  (mitochondria)
   Genes: PNP1

10. Purine nucleoside phosphorylase  Guanosine   mitochondrial, EC 2.4.2.1, 2.4.2.15
   Guanosine + Phosphate <-> Guanine + Alpha-D-Ribose 1-phosphate  (mitochondria)
   Genes: PNP1

Genes: NPY1, UTR1, YEF1, POS5, QNS1, NPT1, PNC1, BNA6, PNP1

Subsystem: NAD Biosynthesis